De Novo Triacylglycerol Biosynthesis TG(16:0/18:0/24:0) (SMP0017675, PW018550)

Organism: Homo sapiens
Category: Metabolite Pathway / Metabolic

Description:
A triglyceride (TG, triacylglycerol, TAG, or triacylglyceride) is an ester derived from glycerol and three fatty acids. Triglycerides are the main constituents of body fat in humans and other animals, as well as vegetable fat. They are also present in the blood to enable the bidirectional transference of adipose fat and blood glucose from the liver, and are a major component of human skin oils. (Wikipedia) De novo biosynthesis of triglycerides is also known as the phosphatidic acid pathway, and it is mainly associated with the liver and adipose tissue. All membrane-localized enzymes are coloured dark green in the image. First, dihydroxyacetone phosphate (or glycerone phosphate) from glycolysis is used by the cytosolic enzyme glycerol-3-phosphate dehydrogenase [NAD(+)] to synthesize sn-glycerol 3-phosphate. Second, the mitochondrial outer membrane enzyme glycerol-3-phosphate acyltransferase esterifies an acyl-group to the sn-1 position of sn-glycerol 3-phosphate to form 1-acyl-sn-glycerol 3-phosphate (lysophosphatidic acid or LPA). The next three steps are localized to the endoplasmic reticulum membrane. The enzyme 1-acyl-sn-glycerol-3-phosphate acyltransferase converts LPA into phosphatidic acid (1,2-diacyl-sn-glycerol 3-phosphate) by esterifying an acyl-group to the sn-2 position of the glycerol backbone. Next, magnesium-dependent phosphatidate phosphatase catalyzes the conversion of phosphatidic acid into diacylglycerol. Last, the enzyme diacylglycerol O-acyltransferase synthesizes triacylglycerol from diacylglycerol and a fatty acyl-CoA.

Reactions and transport:
1. NADH + Dihydroxyacetone phosphate + Hydrogen Ion => NAD + Glycerol 3-phosphate; catalysed by Glycerol-3-phosphate dehydrogenase [NAD(+)], cytoplasmic (GPD1)
2. Palmityl-CoA + Glycerol 3-phosphate => Coenzyme A + LPA(16:0/0:0); catalysed by Glycerol-3-phosphate acyltransferase 1, mitochondrial (GPAM)
3. Stearoyl-CoA + LPA(16:0/0:0) => Coenzyme A + PA(16:0/18:0); catalysed by 1-acyl-sn-glycerol-3-phosphate acyltransferase alpha (AGPAT1)
4. Water + PA(16:0/18:0) => DG(16:0/18:0/0:0) + Phosphate; catalysed by Phosphatidate phosphatase LPIN1 (LPIN1)
5. Tetracosanoyl-CoA + DG(16:0/18:0/0:0) => Coenzyme A + TG(16:0/18:0/24:0); catalysed by Diacylglycerol O-acyltransferase 1 (DGAT1)

Linked pathways:
Glycolysis via Dihydroxyacetone phosphate

Proteins:
Glycerol-3-phosphate acyltransferase 1, mitochondrial (GPAM, Q9HCL2); Glycerol-3-phosphate dehydrogenase [NAD(+)], cytoplasmic (GPD1, P21695); 1-acyl-sn-glycerol-3-phosphate acyltransferase alpha (AGPAT1, Q99943); Diacylglycerol O-acyltransferase 1 (DGAT1, O75907); Phosphatidate phosphatase LPIN1 (LPIN1, Q14693)

Metabolites:
Coenzyme A; DG(16:0/18:0/0:0); Dihydroxyacetone phosphate; Glycerol 3-phosphate; Hydrogen Ion; LPA(16:0/0:0); NAD; NADH; PA(16:0/18:0); Palmityl-CoA; Phosphate; Stearoyl-CoA; TG(16:0/18:0/24:0); Tetracosanoyl-CoA; Water

References:
PMID 18238778, PMID 21873652, PMID 16214399, PMID 8944226, PMID 24549054, PMID 7772607, PMID 14702039, PMID 17974005